KBase model GCF_000815185.1: Cofactor and Prosthetic Group Biosynthesis
Organism: Xanthomonas sacchari
4 reactions and 6 genes.
The model file names no subsystems; reactions are grouped by the subsystem or pathway that their identifiers have in BiGG, VMH, KEGG or MetaCyc, so a group may be only a fragment of its pathway.

- S-Adenosyl-L-methionine + S + Dethiobiotin => L-Methionine + H+ + BIOT + 5'-Deoxyadenosine in the cytosol. Biotin synthase (EC 2.8.1.6), encoded by SB85_RS14705.
- NADH + H+ + 2-C-methyl-D-erythritol2-4-cyclodiphosphate => H2O + NAD + 1-Hydroxy-2-methyl-2-butenyl 4-diphosphate in the cytosol. 2C-methyl-D-erythritol 2,4 cyclodiphosphate dehydratase, encoded by SB85_RS01120.
- ATP + L-Tyrosine + L-Cysteine + 1-deoxy-D-xylulose5-phosphate => H2O + CO2 + PPi + AMP + L-Alanine + 2 H+ + 4-Methyl-5--2-phosphoethyl-thiazole + 4-Hydroxy-benzylalcohol in the cytosol. thiazole phosphate synthesis, encoded by SB85_RS18105 and SB85_RS18215 and SB85_RS02805 and SB85_RS18100.
- S-Adenosyl-L-methionine + 2-Demethylmenaquinone 8 => S-Adenosyl-homocysteine + H+ + Menaquinone 8 in the cytosol. S-adenosylmethione:2-demethylmenaquinone methyltransferase, no gene assigned.

Genes: SB85_RS14705, SB85_RS01120, SB85_RS18105, SB85_RS18215, SB85_RS02805, SB85_RS18100